One subsystem of phaeogem Ectocarpus sp6 SP, a genome-scale metabolic model of Ectocarpus: 5 reactions and 18 genes.

1. (R)-Mevalonate:NADP+ oxidoreductase (CoA acylating)
   2 NADP+ + coenzyme A + (R)-mevalonate <-> 2 H+ + 2 NADPH + (S)-3-hydroxy-3-methylglutaryl-CoA  (cytosol)
   Genes: (Ecto_sp6_S_contig65_15383_1) or (Ecto_sp6_S_contig38_10908_1) or (Ecto_sp6_S_contig7_15941_1)

2. (S)-3-Hydroxy-3-methylglutaryl-CoA acetoacetyl-CoA-lyase
   acetoacetyl-CoA + H2O + acetyl-CoA <-> H+ + coenzyme A + (S)-3-hydroxy-3-methylglutaryl-CoA  (cytosol)
   Genes: (Ecto_sp6_S_contig52_13675_1) or (Ecto_sp6_S_contig62_15040_1) or (Ecto_sp6_S_contig62_15040_1 and Ecto_sp6_S_contig88_17859_1) or (Ecto_sp6_S_contig88_17859_1) or (Ecto_sp6_S_contig23_7197_1)

3. Acetyl-CoA:acetyl-CoA C-acetyltransferase
   2 acetyl-CoA <-> acetoacetyl-CoA + coenzyme A  (cytosol)
   Genes: (Ecto_sp6_S_contig43_12239_1) or (Ecto_sp6_S_contig28_8347_1) or (Ecto_sp6_S_contig101_808_1) or (Ecto_sp6_S_contig58_14411_1) or (Ecto_sp6_S_contig13_2729_1) or (Ecto_sp6_S_contig8_17181_1) or (Ecto_sp6_S_contig3_8896_1)

4. ATP:isopentenyl phosphate phosphotransferase
   3-methylbut-3-en-1-yl phosphate + ATP <-> 3-methylbut-3-en-1-yl diphosphate + ADP  (cytosol)
   Genes: Ecto_sp6_S_contig3_9090_1

5. Isopentenyl-diphosphate delta3-delta2-isomerase
   3-methylbut-3-en-1-yl diphosphate <-> prenyl diphosphate  (cytosol)
   Genes: (Ecto_sp6_S_contig63_15233_1) or (Ecto_sp6_S_contig151_4222_1) or (Ecto_sp6_S_contig54_13954_1)

Genes: Ecto_sp6_S_contig65_15383_1, Ecto_sp6_S_contig38_10908_1, Ecto_sp6_S_contig7_15941_1, Ecto_sp6_S_contig43_12239_1, Ecto_sp6_S_contig28_8347_1, Ecto_sp6_S_contig101_808_1, Ecto_sp6_S_contig58_14411_1, Ecto_sp6_S_contig13_2729_1, Ecto_sp6_S_contig8_17181_1, Ecto_sp6_S_contig3_8896_1, Ecto_sp6_S_contig52_13675_1, Ecto_sp6_S_contig62_15040_1, Ecto_sp6_S_contig88_17859_1, Ecto_sp6_S_contig23_7197_1, Ecto_sp6_S_contig63_15233_1, Ecto_sp6_S_contig151_4222_1, Ecto_sp6_S_contig54_13954_1, Ecto_sp6_S_contig3_9090_1

Subsystem: mevalonate pathway III (archaea)